100886.0 (lanl/friendlyNets): Lysine biosynthesis
Organism: Catenibacterium mitsuokai
13 reactions and 10 genes.
The model file names no subsystems; reactions are grouped by the subsystem or pathway that their identifiers have in BiGG, VMH, KEGG or MetaCyc, so a group may be only a fragment of its pathway.

1. N-Succinyl-LL-2,6-diaminoheptanedioate amidohydrolase, EC 3.5.1.18
   N-Succinyl-L-2,6-diaminopimelate + H2O <=> Succinate + LL-2,6-Diaminopimelate  (cytosol)
   Genes: NQ499_RS04500

2. LL-2,6-Diaminoheptanedioate 2-epimerase, EC 5.1.1.7
   LL-2,6-Diaminopimelate <=> meso-2,6-Diaminopimelate  (cytosol)
   Genes: dapF

3. UDP-N-acetylmuramoyl-L-alanyl-D-glutamate:(L)-meso-2,6-diaminoheptanedioate gamma-ligase (ADP-forming), EC 6.3.2.13
   UDP-N-acetylmuramoyl-L-alanyl-D-glutamate + ATP + meso-2,6-Diaminopimelate => UDP-N-acetylmuramoyl-L-alanyl-D-gamma-glutamyl-meso-2-6-diaminopimelate + ADP + Phosphate + H+  (cytosol)
   Genes: NQ499_RS05050 or NQ499_RS10960

4. UDP-N-acetylmuramoyl-L-alanyl-D-glutamyl-meso-2,6-diaminoheptanedioate:D-alanyl-D-alanine ligase(ADP-forming), EC 6.3.2.10, 6.3.2.15
   ATP + Ala-Ala + UDP-N-acetylmuramoyl-L-alanyl-D-gamma-glutamyl-meso-2-6-diaminopimelate => ADP + Phosphate + H+ + UDP-N-acetylmuramoyl-L-alanyl-D-glutamyl-6-carboxy-L-lysyl-D-alanyl- D-alanine  (cytosol)
   Genes: NQ499_RS02685

5. meso-2,6-diaminoheptanedioate carboxy-lyase (L-lysine-forming), EC 4.1.1.20
   H+ + meso-2,6-Diaminopimelate => L-Lysine + CO2  (cytosol)
   Genes: lysA

6. N6-Acetyl-LL-2,6-diaminoheptanedioate amidohydrolase, EC 3.5.1.47
   N-acetyl-LL-2,6-diaminopimelate + H2O <=> Acetate + LL-2,6-Diaminopimelate  (cytosol)
   Genes: NQ499_RS11880

7. L-aspartate-4-semialdehyde hydro-lyase [adding pyruvate and cyclizing; (2S,4S)-4-hydroxy-2,3,4,5-tetrahydrodipicolinate-forming], EC 4.3.3.7
   Pyruvate + L-Aspartate4-semialdehyde <=> (2S,4S)-4-Hydroxy-2,3,4,5-tetrahydrodipicolinate + H2O + H+  (cytosol)
   Genes: dapA

8. 2,3,4,5-tetrahydrodipicolinate:NADP+ 4-oxidoreductase
   H2O + NADP + tetrahydrodipicolinate <=> NADPH + H+ + (2S,4S)-4-Hydroxy-2,3,4,5-tetrahydrodipicolinate  (cytosol)
   Genes: dapB

9. 2,3,4,5-tetrahydrodipicolinate:NAD+ 4-oxidoreductase, EC 1.17.1.8
   H2O + NAD + tetrahydrodipicolinate <=> NADH + H+ + (2S,4S)-4-Hydroxy-2,3,4,5-tetrahydrodipicolinate  (cytosol)
   Genes: dapB

10. rxn03012, EC 3.5.99.-
   L-2-Amino-6-oxopimelate => H2O + H+ + tetrahydrodipicolinate  (cytosol)

11. Acetyl-CoA:L-2,3,4,5-tetrahydrodipicolinate N2-acetyltransferase, EC 2.3.1.89
   tetrahydrodipicolinate + H2O + Acetyl-CoA => L-2-Acetamido-6-oxopimelate + CoA  (cytosol)
   Genes: dapD

12. Acetyl-L,L-diaminopimelate aminotransferase, EC 2.6.1.-
   L-Glutamate + L-2-Acetamido-6-oxopimelate => 2-Oxoglutarate + N-acetyl-LL-2,6-diaminopimelate  (cytosol)

13. 2,3,4,5-Tetrahydrodipicolinate:NADP+ oxidoreductase, EC 1.3.1.26
   NADP + tetrahydrodipicolinate <=> NADPH + H+ + Dihydrodipicolinate  (cytosol)
   Genes: dapB